Polyketide sugar unit biosynthesis in Mycobacterium tuberculosis CDC1551
Subsystem of Path2Models BMID000000141283, a genome-scale metabolic model of Mycobacterium tuberculosis CDC1551. It holds 4 reactions and 4 genes.
The model assigns no subsystems; reactions are grouped by the KEGG pathway of their KEGG reaction, so a group may be only a fragment of its pathway. Arrows are two-way because the pipeline did not curate directions.

- H(+) + dTDP-4-dehydro-6-deoxy-L-mannose(2-) + NADPH <-> NADP(+) + dTDP-6-deoxy-beta-L-mannose in the intracellular. dTDP-6-deoxy-L-talose:NADP+ 4-oxidoreductase (EC 1.1.1.133, 1.1.1.134), encoded by MT3366.
- dTDP-4-dehydro-6-deoxy-L-mannose(2-) <-> dTDP-4-dehydro-6-deoxy-alpha-D-glucose in the intracellular. dTDP-4-dehydro-6-deoxy-D-glucose 3,5-epimerase (EC 5.1.3.13), encoded by MT3571.
- H2O + dTDP-4-dehydro-6-deoxy-alpha-D-glucose <-> dTDP-alpha-D-glucose in the intracellular. dTDPglucose 4,6-hydro-lyase (EC 4.2.1.46), encoded by MT3570.
- H(+) + diphosphate(3-) + dTDP-alpha-D-glucose <-> H(+) + dTTP(3-) + alpha-D-glucose 1-phosphate(2-) in the intracellular. dTTP:alpha-D-glucose-1-phosphate thymidylyltransferase (EC 2.7.7.24, 2.7.7.33), encoded by MT0348.

Genes: MT3366, MT3571, MT3570, MT0348